Terpenoid backbone biosynthesis in Lactobacillus paracasei subsp tolerans Lpl14
Subsystem of AGORA2 Lactobacillus paracasei subsp tolerans Lpl14, a genome-scale metabolic model of Lactobacillus paracasei subsp tolerans Lpl14, version 2.01. It holds 8 reactions and 6 genes.
Reactions are grouped by the subsystem they have in other AGORA2 strains.

- 4-(cytidine 5-diphospho)-2-C-methyl-D-erythritol + ATP => 2-phospho-4-(cytidine 5-diphospho)-2-C-methyl-D-erythritol + ADP + H+ in the cytoplasm. 4-(cytidine 5-diphospho)-2-C-methyl-D-erythritol kinase (EC 2.7.1.148), encoded by LPL14_RS12905.
- Glyceraldehyde 3-phosphate + H+ + Pyruvate => CO2 + 1-deoxy-D-xylulose 5-phosphate in the cytoplasm. 1-deoxy-D-xylulose 5-phosphate synthase (EC 4.1.3.37), no gene assigned.
- 2-trans,6-trans,10-trans-geranylgeranyl diphosphate(3-) + Isopentenyl diphosphate => all-trans-Pentaprenyl diphosphate + Diphosphate in the cytoplasm. geranylgeranyltranstransferase (EC 2.5.1.81), encoded by LPL14_RS06590 or LPL14_RS10560 or LPL14_RS06595.
- Isopentenyl diphosphate + all-trans-Pentaprenyl diphosphate => all-trans-Hexaprenyl diphosphate + Diphosphate in the cytoplasm. trans-pentaprenyltranstransferase (EC 2.5.1.90), encoded by LPL14_RS10560 or LPL14_RS06590 or LPL14_RS06595.
- all-trans-Hexaprenyl diphosphate + Isopentenyl diphosphate => all-trans-Heptaprenyl diphosphate + Diphosphate in the cytoplasm. trans-hexaprenyltranstransferase (EC 2.5.1.30), encoded by (LPL14_RS10560 or LPL14_RS06590) and LPL14_RS06595.
- all-trans-Heptaprenyl diphosphate + Isopentenyl diphosphate => all-trans-Octaprenyl diphosphate + Diphosphate in the cytoplasm. all-trans-Heptaprenyltransferase (EC 2.5.1.90), no gene assigned.
- Farnesyl diphosphate + 3 Isopentenyl diphosphate => all-trans-Hexaprenyl diphosphate + 3 Diphosphate in the cytoplasm. Hexaprenyl-pyrophosphate-synthase (EC 2.5.1.83), no gene assigned.
- H2O + O2 + Prenyl-L-cysteine => L-cysteine + Hydrogen peroxide + Prenal in the cytoplasm. S-prenyl-L-cysteine:oxygen oxidoreductase, encoded by WP_016368250.1 or WP_003590482.1.